mevalonate pathway III (archaea) in Staphylococcus aureus
Subsystem of 1280.0 (lanl/friendlyNets), a genome-scale metabolic model of Staphylococcus aureus. It holds 3 reactions.
The model file names no subsystems; reactions are grouped by the subsystem or pathway that their identifiers have in BiGG, VMH, KEGG or MetaCyc, so a group may be only a fragment of its pathway.

reaction | equation | compartment | EC | gene rule | PMID
rxn43975_c0 | ATP + Mevalonic acid -> (3R)-5-hydroxy-3-methyl-3-(phosphonatooxy)pentanoate + ADP + H+ | cytosol | 2.7.1.185 | - | -
(R)-mevalonate 3-phosphate 5-hosphotransferase | ATP + (3R)-5-hydroxy-3-methyl-3-(phosphonatooxy)pentanoate -> (3R)-3-methyl-3,5-bis(phosphonatooxy)pentanoate + ADP + H+ | cytosol | 2.7.1.186 | - | -
rxn41263_c0 | H+ + (3R)-3-methyl-3,5-bis(phosphonatooxy)pentanoate -> Isopentenyl phosphate + Phosphate + CO2 | cytosol | 4.1.1.110 | - | -